One subsystem of AGORA2 Bacillus atrophaeus UCMB 5137, a genome-scale metabolic model of Bacillus atrophaeus UCMB 5137, version 2.01: 3 reactions and 5 genes.

1. Acetyl-CoA:cortisol O-acetyltransferase
   Acetyl-CoA + cortisol ⇌ CoA + Hydrocortisone acetate  (cytosol)
   Genes: cysE

2. 3alpha,7alpha,24-trihydroxy-5beta-cholestanoyl-CoA oxidoreductase (NAD)
   25(S)-trihydroxycoprostanoyl-CoA + NAD+ ⇌ 3a,7a-Dihydroxy-5b-24-oxocholestanoyl-CoA + H+ + NADH  (cytosol)
   Genes: D068_RS15240 or WP_010789876.1

3. cholesterol ester acylhydrolase
   H2O + cholesterol ester ⇌ R total 2 position + cholesterol + H+  (cytosol)
   Genes: WP_010789904.1 or D068_RS15420

Genes: cysE, D068_RS15240, WP_010789876.1, WP_010789904.1, D068_RS15420

Subsystem: Steroid metabolism